A KEGG organism pathway
Organism: Lysinibacillus sp. CD3-6 (Prokaryotes > Bacteria > Bacilli > Lysinibacillus)
Genes are placed on KEGG's reference pathway by orthology. The organism may not use every step.

Genes
* FH508_0002810: flagellar hook-basal body protein [K02391]
* FH508_0002815: flagellar hook-basal body protein [K02392]
* FH508_0002870: flagellin [K02406]
* flgM (FH508_0003190): flagellar biosynthesis anti-sigma factor FlgM [K02398]
* flgK (FH508_0003200): flagellar hook-associated protein FlgK [K02396]
* flgL (FH508_0003205): flagellar hook-associated protein FlgL [K02397]
* FH508_0003225: flagellin [K02406]
* fliD (FH508_0003290): flagellar filament capping protein FliD [K02407]
* FH508_0003295: flagellar protein FliT [K02423]
* fliS (FH508_0003300): flagellar export chaperone FliS [K02422]
* flgB (FH508_0005450): flagellar basal body rod protein FlgB [K02387]
* flgC (FH508_0005455): flagellar basal body rod protein FlgC [K02388]
* fliE (FH508_0005460): flagellar hook-basal body complex protein FliE [K02408]
* fliF (FH508_0005465): flagellar M-ring protein FliF [K02409]
* fliG (FH508_0005470): flagellar motor switch protein FliG [K02410]
* fliH (FH508_0005475): flagellar assembly protein FliH [K02411]
* fliI (FH508_0005480): flagellar protein export ATPase FliI [K02412; EC 7.4.2.8]
* fliJ (FH508_0005485): flagellar export protein FliJ [K02413]
* FH508_0005495: flagellar hook-length control protein FliK [K02414]
* flgD (FH508_0005500): flagellar hook assembly protein FlgD [K02389]
* flgG (FH508_0005510): flagellar basal body rod protein FlgG [K02390]
* fliL (FH508_0005520): flagellar basal body-associated protein FliL [K02415]
* fliM (FH508_0005525): flagellar motor switch protein FliM [K02416]
* fliY (FH508_0005530): flagellar motor switch phosphatase FliY [K02417]
* FH508_0005540: flagellar biosynthetic protein FliO [K02418]
* fliP (FH508_0005545): flagellar type III secretion system pore protein FliP [K02419]
* fliQ (FH508_0005550): flagellar biosynthesis protein FliQ [K02420]
* fliR (FH508_0005555): flagellar type III secretion system protein FliR [K02421]
* flhB (FH508_0005560): flagellar biosynthesis protein FlhB [K02401]
* flhA (FH508_0005565): flagellar biosynthesis protein FlhA [K02400]
* FH508_0005610: FliA/WhiG family RNA polymerase sigma factor [K02405]
* rpoD (FH508_0015960): RNA polymerase sigma factor RpoD [K03086]
* motB (FH508_0020740): flagellar motor protein MotB [K02557]
* motA (FH508_0020745): flagellar motor stator protein MotA [K02556]

The pathway described above: Flagellar assembly - Lysinibacillus sp. CD3-6
KEGG pathway lyc02040
Class: Cellular Processes > Cell motility

Related pathways
* Bacterial chemotaxis; Bacterial secretion system
